Nitrogen cycle - Labilithrix luteola
KEGG pathway llu01310
Organism: Labilithrix luteola (Prokaryotes > Bacteria > Myxococcota > Labilithrix)
Projected from a reference pathway through KEGG orthologs, so not all of it need apply to this organism.
Only part of this genome's gene assignments is listed here.
Class: Pathway map

This map is essentially the same as map00910 Nitrogen metabolism, but an emphasis here is how chemical compounds are transformed as a biogeochemical cycle and how different microorganisms are involved in specific transformation processes represented by KEGG module M numbers. They include: nitrogen fixation of converting atmospheric nitrogen to ammonia by diazotrophs, such as Rhizobium and Klebsiella, nitrification or oxidation of ammonia to nitrite and nitrate by denitrifying bacteria, such as Nitrosospira, denitrification or reduction of nitrate ultimately to molecular nitrogen by denitrifying bacteria, such as Pseudomonas, dissimilatory nitrate reduction from nitrate to ammonia by many bacteria including Enterobacteria, and annamox or anaerobic ammonium oxidation for conversion of nitrite and ammonium ion directly to molecular nitrogen by certain Planctomycetota. In the nitrogen cycle, eukaryotes are involved only in the energy-consuming assimilatory nitrate reduction. More details of organism groups responsible for each transformation step can be viewed from Taxonomy mapping.

Reactions
Hydroxylamine => Nitrite. Hydroxylamine + H2O + 4 Ferricytochrome c <=> Nitrite + 4 Ferrocytochrome c + 5 H+ (R10164, EC 1.7.2.6). Catalysed by hydroxylamine dehydrogenase: AKJ09_07040.
